Alternate Carbon Metabolism in an organism or community that the file does not name
Subsystem of SRR9206360.asm1 (Gibbons-Lab/2021_microbiome_course_data), a genome-scale metabolic model of an organism or community that the file does not name. It holds 132 reactions and 124 genes.
The model file names no subsystems; reactions are grouped by the subsystem or pathway that their identifiers have in BiGG, VMH, KEGG or MetaCyc, so a group may be only a fragment of its pathway.

1. S-Propane-1,2-diol facilitated transport
   (S)-Propane-1,2-diol [extracellular space] <=> (S)-Propane-1,2-diol [cytosol]
   Genes: k141_69_47

2. Lacaldehyde reductase (S-propane-1,2-diol forming), EC 1.1.1.77
   H+ + L-Lactaldehyde + NADH <=> (S)-Propane-1,2-diol + NAD+  (cytosol)
   Genes: k141_50_419

3. 1,3-propanediol dehydrogenase
   3-Hydroxypropanal + H+ + NADPH <=> 1,3-Propanediol + NADP+  (cytosol)
   Genes: k141_75_90

4. 2-dehydro-D-gluconate reductase (NADH)
   2-Dehydro-D-gluconate + H+ + NADH => D-Gluconate + NAD+  (cytosol)
   Genes: k141_98_333

5. 5-keto-D-gluconate 5-reductase
   D-Gluconate + NAD+ <=> 5-Dehydro-D-gluconate + H+ + NADH  (cytosol)
   Genes: k141_82_134

6. 5-dehydro-D-gluconate reductase, EC 1.1.1.69
   5-Dehydro-D-gluconate + H+ + NADPH => D-Gluconate + NADP+  (cytosol)
   Genes: k141_82_134

7. Gluconokinase, EC 2.7.1.12
   ATP + D-Gluconate => 6-Phospho-D-gluconate + ADP + H+  (cytosol)
   Genes: k141_49_9

8. L-idonate 5-dehydrogenase, EC 1.1.1.264, 1.1.1.366
   5-Dehydro-D-gluconate + H+ + NADH <=> L-Idonate + NAD+  (cytosol)

9. 2-dehydro-D-gluconate reductase (NADPH), EC 1.1.1.215
   2-Dehydro-D-gluconate + H+ + NADPH => D-Gluconate + NADP+  (cytosol)
   Genes: k141_98_333

10. Alpha-amylase
   1,4-alpha-D-glucan => Maltohexaose  (cytosol)
   Genes: k141_69_61

11. Amylomaltase (maltohexaose), EC 2.4.1.25
   Maltose + Maltohexaose => D-Glucose + Maltoheptaose  (cytosol)
   Genes: k141_83_178

12. Xylose isomerase, EC 5.3.1.5
   D-Glucose <=> D-Fructose  (cytosol)
   Genes: k141_80_146

13. Hexokinase (D-fructose:ATP), EC 2.7.1.1, 2.7.1.4
   ATP + D-Fructose => ADP + D-Fructose 6-phosphate + H+  (cytosol)
   Genes: k141_14_274 or k141_44_12 or k141_52_28 or k141_71_116 or k141_83_295

14. D-fructose 6-phosphate phosphatase
   D-Fructose 6-phosphate + H2O => D-Fructose + Phosphate  (cytosol)
   Genes: k141_50_2 or k141_69_69

15. Mannose-6-phosphate isomerase, EC 5.3.1.8
   D-Mannose 6-phosphate <=> D-Fructose 6-phosphate  (cytosol)
   Genes: k141_100_95 or k141_23_27 or k141_75_154

16. Maltodextrin glucosidase (maltoheptaose), EC 3.2.1.20
   H2O + Maltoheptaose => D-Glucose + Maltohexaose  (cytosol)
   Genes: k141_14_9 or k141_69_61

17. Maltodextrin glucosidase (maltohexaose), EC 3.2.1.20
   H2O + Maltohexaose => D-Glucose + Maltopentaose  (cytosol)
   Genes: k141_14_9 or k141_69_61

18. Amylomaltase (maltopentaose), EC 2.4.1.25
   Maltose + Maltopentaose => D-Glucose + Maltohexaose  (cytosol)
   Genes: k141_83_178

19. Maltodextrin phosphorylase (maltohexaose), EC 2.4.1.1
   Maltohexaose + Phosphate <=> D-Glucose 1-phosphate + Maltopentaose  (cytosol)
   Genes: k141_75_9

20. Maltodextrin phosphorylase (maltopentaose), EC 2.4.1.1
   Maltopentaose + Phosphate <=> D-Glucose 1-phosphate + Maltotetraose  (cytosol)
   Genes: k141_75_9

21. Maltodextrin phosphorylase (maltoheptaose), EC 2.4.1.1
   Maltoheptaose + Phosphate <=> D-Glucose 1-phosphate + Maltohexaose  (cytosol)
   Genes: k141_75_9

22. Phosphoglucomutase, EC 5.4.2.2, 5.4.2.5, 5.4.2.8
   D-Glucose 1-phosphate <=> D-Glucose 6-phosphate  (cytosol)
   Genes: k141_29_168 or k141_39_28 or k141_50_80 or k141_64_50 or k141_83_279

23. Alpha,alpha-trehalose-phosphate synthase (UDP-forming), EC 2.4.1.15
   D-Glucose 6-phosphate + UDPglucose => H+ + Alpha,alpha'-Trehalose 6-phosphate + UDP  (cytosol)
   Genes: k141_60_18

24. Trehalose-6-phosphate hydrolase, EC 3.2.1.122, 3.2.1.93
   H2O + Alpha,alpha'-Trehalose 6-phosphate => D-Glucose 6-phosphate + D-Glucose  (cytosol)
   Genes: k141_100_71 or k141_50_348

25. Trehalose-phosphatase, EC 3.1.3.12
   H2O + Alpha,alpha'-Trehalose 6-phosphate => Phosphate + Trehalose  (cytosol)
   Genes: k141_50_313 or k141_60_18

26. Maltose trehalose isomerase, EC 5.4.99.16
   Trehalose <=> Maltose  (cytosol)
   Genes: k141_100_71

27. Amylomaltase (maltotriose), EC 2.4.1.25
   Maltose + Maltotriose => D-Glucose + Maltotetraose  (cytosol)
   Genes: k141_83_178

28. Amylomaltase (maltotetraose), EC 2.4.1.25
   Maltose + Maltotetraose => D-Glucose + Maltopentaose  (cytosol)
   Genes: k141_83_178

29. Maltodextrin glucosidase (maltopentaose), EC 3.2.1.20, 3.2.1.74
   H2O + Maltopentaose => D-Glucose + Maltotetraose  (cytosol)
   Genes: k141_14_9 or k141_69_61

30. Maltodextrin glucosidase (maltotetraose)
   H2O + Maltotetraose => D-Glucose + Maltotriose  (cytosol)
   Genes: k141_14_9 or k141_69_61 or k141_69_62

31. Maltodextrin glucosidase (maltotriose), EC 3.2.1.20
   H2O + Maltotriose => D-Glucose + Maltose  (cytosol)
   Genes: k141_14_9 or k141_29_71 or k141_69_61 or k141_69_62

32. N-acetylmuramate 6-phosphate hydrolase, EC 4.2.1.126
   N-acetylmuramate 6-phosphate + H2O => N-Acetyl-D-glucosamine 6-phosphate + D-Lactate  (cytosol)
   Genes: k141_50_267

33. N-acetylglucosamine-6-phosphate deacetylase, EC 3.5.1.25
   N-Acetyl-D-glucosamine 6-phosphate + H2O => Acetate + D-Glucosamine 6-phosphate  (cytosol)
   Genes: k141_50_220 or k141_75_274 or k141_75_275

34. Glucosamine-6-phosphate deaminase, EC 3.5.99.6
   D-Glucosamine 6-phosphate + H2O => D-Fructose 6-phosphate + Ammonium  (cytosol)
   Genes: k141_29_14

35. N-acetylmannosamine 6-phosphate epimerase, EC 5.1.3.9
   N-Acetyl-D-mannosamine 6-phosphate <=> N-Acetyl-D-glucosamine 6-phosphate  (cytosol)

36. N-Acetylneuraminate lyase, EC 4.1.3.3
   N-Acetylneuraminate => N-Acetyl-D-mannosamine + Pyruvate  (cytosol)
   Genes: k141_40_139

37. N-acetyl-D-mannosamine kinase, EC 2.7.1.60
   N-Acetyl-D-mannosamine + ATP => N-Acetyl-D-mannosamine 6-phosphate + ADP + H+  (cytosol)
   Genes: k141_52_28 or k141_62_36

38. 2-dehydro-3-deoxy-6-phosphogalactonate aldolase, EC 4.1.2.21, 4.1.2.55
   2-Dehydro-3-deoxy-D-galactonate 6-phosphate <=> Glyceraldehyde 3-phosphate + Pyruvate  (cytosol)

39. Tagatose-bisphosphate aldolase, EC 4.1.2.40
   D-Tagatose 1,6-biphosphate <=> Dihydroxyacetone phosphate + Glyceraldehyde 3-phosphate  (cytosol)
   Genes: k141_100_38

40. Alkaline phosphatase, EC 3.1.3.1, 3.1.3.2
   Dihydroxyacetone phosphate + H2O => Dihydroxyacetone + Phosphate  (cytosol)
   Genes: k141_50_350 or k141_7_43

41. Dihydroxyacetone phosphotransferase, EC 2.7.1.121
   Dihydroxyacetone + Phosphoenolpyruvate => Dihydroxyacetone phosphate + Pyruvate  (cytosol)
   Genes: k141_75_255

42. L-fuculose 1-phosphate aldolase, EC 4.1.2.17
   L-Fuculose 1-phosphate <=> Dihydroxyacetone phosphate + L-Lactaldehyde  (cytosol)
   Genes: k141_23_17

43. Glycerol-3-phosphate dehydrogenase (NADP), EC 1.1.1.94
   Glycerol 3-phosphate + NADP+ <=> Dihydroxyacetone phosphate + H+ + NADPH  (cytosol)
   Genes: k141_83_283

44. Rhamnulose-1-phosphate aldolase, EC 4.1.2.19
   L-Rhamnulose 1-phosphate <=> Dihydroxyacetone phosphate + L-Lactaldehyde  (cytosol)
   Genes: k141_50_415 or k141_50_418

45. Methylisocitrate lyase, EC 4.1.3.30
   Methylisocitrate <=> Pyruvate + Succinate  (cytosol)

46. 3-oxoacid CoA-transferase (Succinyl-CoA: 3-methylbutanoate)
   3-Methylbutanoic acid + Succinyl-CoA <=> Isovaleryl-CoA + Succinate  (cytosol)
   Genes: k141_82_95

47. 3-Methylbutanoyl-CoA:(acceptor) 2,3-oxidoreductase, EC 1.3.8.4, 1.3.8.7, 1.3.99.10
   FAD + Isovaleryl-CoA <=> 3-Methylbut-2-enoyl-CoA + FADH2  (cytosol)

48. Propanoyl-CoA: succinate CoA-transferase, EC 2.8.3.1
   Propanoyl-CoA + Succinate => Propionate (n-C3:0) + Succinyl-CoA  (cytosol)
   Genes: k141_82_95

49. Acetate-CoA ligase (ADP-forming), EC 6.2.1.13
   ATP + CoA + Propionate (n-C3:0) => ADP + Phosphate + Propanoyl-CoA  (cytosol)
   Genes: k141_50_407

50. 2-methylcitrate synthase, EC 2.3.3.5
   H2O + Oxaloacetate + Propanoyl-CoA => 2-Methylcitrate + CoA + H+  (cytosol)
   Genes: k141_24_135

51. 2-methylcitrate dehydratase, EC 4.2.1.79
   2-Methylcitrate => Cis-2-Methylaconitate + H2O  (cytosol)

52. 2-methylisocitrate dehydratase, EC 4.2.1.99
   Cis-2-Methylaconitate + H2O <=> Methylisocitrate  (cytosol)
   Genes: k141_24_137

53. Phosphate acetyltransferase, EC 2.3.1.222, 2.3.1.8
   Phosphate + Propanoyl-CoA => CoA + Propanoyl phosphate  (cytosol)
   Genes: k141_24_52 or k141_50_312

54. Propionate kinase, EC 2.7.2.15
   ADP + Propanoyl phosphate <=> ATP + Propionate (n-C3:0)  (cytosol)
   Genes: k141_50_313

55. Methylmalonyl-CoA mutase
   Succinyl-CoA => (S)-Methylmalonyl-CoA  (cytosol)
   Genes: k141_24_166

56. Methylmalonyl-CoA decarboxylase, EC 4.1.1.41, 4.1.1.9
   H+ + (S)-Methylmalonyl-CoA => CO2 + Propanoyl-CoA  (cytosol)
   Genes: k141_100_43

57. Methylmalonyl-CoA epimerase, EC 5.1.99.1
   (R)-Methylmalonyl-CoA <=> (S)-Methylmalonyl-CoA  (cytosol)
   Genes: k141_100_44

58. Methylmalonyl-CoA mutase, EC 5.4.99.2
   Succinyl-CoA => (R)-Methylmalonyl-CoA  (cytosol)
   Genes: k141_24_166 or (k141_24_166 and k141_24_167)

59. Alcohol dehydrogenase (glycerol), EC 1.1.1.21, 1.1.1.72
   D-Glyceraldehyde + H+ + NADH <=> Glycerol + NAD+  (cytosol)
   Genes: k141_26_20 or k141_39_61 or k141_50_237 or k141_50_419

60. Glycerol kinase, EC 2.7.1.30
   ATP + Glycerol => ADP + Glycerol 3-phosphate + H+  (cytosol)
   Genes: k141_49_9 or k141_75_20

61. Glycerol-3-phosphatase, EC 3.1.3.2, 3.1.3.21
   Glycerol 3-phosphate + H2O => Glycerol + Phosphate  (cytosol)
   Genes: k141_69_69

62. Alcohol dehydrogenase (butanol), EC 1.1.1.-
   Butanol + NAD+ <=> Butanal + H+ + NADH  (cytosol)
   Genes: k141_50_419

63. Aldehyde dehydrogenase (butanal, NAD)
   Butanal + H2O + NAD+ => Butyrate (n-C4:0) + 2 H+ + NADH  (cytosol)

64. Aldehyde dehydrogenase (propanal, NADP)
   H2O + NADP+ + Propanal => 2 H+ + NADPH + Propionate (n-C3:0)  (cytosol)
   Genes: k141_75_90

65. Altronate hydrolase, EC 4.2.1.7
   D-Altronate => 2-Dehydro-3-deoxy-D-gluconate + H2O  (cytosol)
   Genes: k141_75_39

66. 2-dehydro-3-deoxygluconokinase, EC 2.7.1.178, 2.7.1.45
   2-Dehydro-3-deoxy-D-gluconate + ATP => 2-Dehydro-3-deoxy-D-gluconate 6-phosphate + ADP + H+  (cytosol)
   Genes: k141_75_41

67. L-fucose isomerase, EC 5.3.1.3
   D Arabinose <=> D-Ribulose  (cytosol)
   Genes: k141_75_22

68. L-arabinose isomerase, EC 5.3.1.4, 5.3.1.5
   L-Arabinose <=> L-Ribulose  (cytosol)
   Genes: k141_23_16

69. L-ribulokinase (L-ribulose), EC 2.7.1.16
   ATP + L-Ribulose => ADP + H+ + L-Ribulose 5-phosphate  (cytosol)
   Genes: k141_23_15 or k141_80_147

70. L-ribulose-phosphate 4-epimerase, EC 5.1.3.4
   L-Ribulose 5-phosphate <=> D-Xylulose 5-phosphate  (cytosol)
   Genes: k141_23_17 or k141_29_172

71. 3,5-cyclic-nucleotide phosphodiesterase
   Cyclic diguanosine monophosphate + H2O => 5-Phosphoguanylyl(3->5)guanosine + H+  (cytosol)
   Genes: k141_100_93 or k141_40_17 or k141_60_11 or k141_62_27 or k141_98_129

72. 2,4-dihydroxyhept-2-ene-1,7-dioic acid aldolase, EC 4.1.2.52
   2,4-Dihydroxyhept-2-enedioate => Pyruvate + Succinic semialdehyde  (cytosol)

73. 2,5-diketo-D-gluconate reductase
   2,5-diketo-D-gluconate + H+ + NADPH => 2-Dehydro-L-gulonate + NADP+  (cytosol)
   Genes: k141_40_60 or k141_73_57

74. 2-Dehydro-L-gulonate reductase to gluconate (NADH)
   2-Dehydro-L-gulonate + H+ + NADH => D-Gluconate + NAD+  (cytosol)
   Genes: k141_98_333

75. 2-Dehydro-L-gulonate reductase to gluconate (NADPH)
   2-Dehydro-L-gulonate + H+ + NADPH => D-Gluconate + NADP+  (cytosol)
   Genes: k141_98_333

76. 2-dehydro-L-gulonate reductase (NADH)
   2-Dehydro-L-gulonate + H+ + NADH => L-Idonate + NAD+  (cytosol)
   Genes: k141_98_333

77. 2-dehydro-L-gulonate reductase (NADPH)
   2-Dehydro-L-gulonate + H+ + NADPH => L-Idonate + NADP+  (cytosol)
   Genes: k141_98_333

78. 2,5-diketo-D-gluconate reductase (NADH)
   2,5-diketo-D-gluconate + H+ + NADH => 5-Dehydro-D-gluconate + NAD+  (cytosol)
   Genes: k141_98_333

79. 2,5-diketo-D-gluconate reductase (NADPH), EC 1.1.1.215
   2,5-diketo-D-gluconate + H+ + NADPH => 5-Dehydro-D-gluconate + NADP+  (cytosol)
   Genes: k141_98_333

80. Deoxyribokinase, EC 2.7.1.15
   ATP + Deoxyribose => 2-Deoxy-D-ribose 5-phosphate + ADP + H+  (cytosol)
   Genes: k141_14_274

81. Deoxyribose-phosphate aldolase, EC 4.1.2.4
   2-Deoxy-D-ribose 5-phosphate => Acetaldehyde + Glyceraldehyde 3-phosphate  (cytosol)
   Genes: k141_49_7 or k141_82_182

82. Aldehyde dehydrogenase (acetaldehyde, NADP), EC 1.2.1.-, 1.2.1.4, 1.2.1.5
   Acetaldehyde + H2O + NADP+ => Acetate + 2 H+ + NADPH  (cytosol)
   Genes: k141_23_69 or k141_40_89 or k141_75_90

83. D(-)-tartrate dehydratase, EC 4.2.1.81
   D-tartrate => H2O + Oxaloacetate  (cytosol)
   Genes: k141_83_82

84. D-fructose 1-phosphate phosphatase
   D-Fructose 1-phosphate + H2O => D-Fructose + Phosphate  (cytosol)
   Genes: k141_50_2 or k141_69_69

85. L-fucose isomerase, EC 5.3.1.3
   L-Fucose <=> L-fuculose  (cytosol)
   Genes: k141_75_22

86. L-fuculokinase, EC 2.7.1.51
   ATP + L-fuculose => ADP + L-Fuculose 1-phosphate + H+  (cytosol)

87. Beta-fructofuranosidase, EC 3.2.1.26
   H2O + Sucrose 6-phosphate => D-Fructose + D-Glucose 6-phosphate  (cytosol)
   Genes: k141_44_15

88. Galactarate dehydratase, EC 4.2.1.42
   D-Galactarate => 5-Dehydro-4-deoxy-D-glucarate + H2O  (cytosol)
   Genes: k141_69_65 or k141_75_39

89. 5-dehydro-4-deoxyglucarate aldolase, EC 4.1.2.20
   5-Dehydro-4-deoxy-D-glucarate => 2-Hydroxy-3-oxopropanoate + Pyruvate  (cytosol)

90. Hydroxypyruvate isomerase, EC 5.3.1.22
   Hydroxypyruvate <=> 2-Hydroxy-3-oxopropanoate  (cytosol)

91. Galactonate dehydratase, EC 4.2.1.140, 4.2.1.6
   D-Galactonate => 2-Dehydro-3-deoxy-D-galactonate + H2O  (cytosol)

92. 2-dehydro-3-deoxygalactonokinase, EC 2.7.1.178, 2.7.1.58
   2-Dehydro-3-deoxy-D-galactonate + ATP => 2-Dehydro-3-deoxy-D-galactonate 6-phosphate + ADP + H+  (cytosol)

93. Aldose-1-epimerase, EC 5.1.3.3
   Beta D-Galactose => D-Galactose  (periplasm)
   Genes: k141_50_167

94. A-galactosidase (melibiose), EC 3.2.1.22
   H2O + Melibiose => D-Galactose + D-Glucose  (cytosol)
   Genes: k141_14_9 or k141_50_73 or k141_73_72 or k141_82_42

95. Galactokinase, EC 2.7.1.6
   ATP + D-Galactose <=> ADP + Alpha-D-Galactose 1-phosphate + H+  (cytosol)
   Genes: k141_23_24

96. Galactitol-1-phosphate dehydrogenase, EC 1.1.1.251
   Galactitol 1-phosphate + NAD+ <=> H+ + NADH + D-Tagatose 6-phosphate  (cytosol)
   Genes: k141_50_237

97. Phosphofructokinase, EC 2.7.1.11, 2.7.1.144, 2.7.1.56
   ATP + D-Tagatose 6-phosphate => ADP + H+ + D-Tagatose 1,6-biphosphate  (cytosol)
   Genes: k141_24_128 or k141_50_8 or k141_83_54

98. Glucuronate isomerase (D-galacturonate), EC 5.3.1.12
   D-Galacturonate <=> D-Tagaturonate  (cytosol)
   Genes: k141_80_126

99. Tagaturonate reductase, EC 1.1.1.58
   D-Altronate + NAD+ <=> H+ + NADH + D-Tagaturonate  (cytosol)
   Genes: k141_80_124

100. Hydroxypyruvate reductase (NADH), EC 1.1.1.26, 1.1.1.29, 1.1.1.81
   H+ + Hydroxypyruvate + NADH => (R)-Glycerate + NAD+  (cytosol)
   Genes: k141_29_239 or k141_39_3 or k141_50_13 or k141_98_333

101. Hydroxypyruvate reductase (NADPH), EC 1.1.1.79, 1.1.1.81
   H+ + Hydroxypyruvate + NADPH => (R)-Glycerate + NADP+  (cytosol)
   Genes: k141_50_13 or k141_98_333

102. B-galactosidase, EC 3.2.1.108, 3.2.1.23
   H2O + Lactose => D-Galactose + D-Glucose  (cytosol)
   Genes: k141_100_107 or k141_14_311 or k141_43_7 or k141_50_193 or k141_86_28 or k141_98_36

103. B-galactosidase, EC 3.2.1.108, 3.2.1.23
   H2O + Lactose => D-Galactose + D-Glucose  (periplasm)
   Genes: k141_14_311 or k141_14_44 or k141_50_206

104. Lyxose isomerase, EC 5.3.1.-
   L-Lyxose => L-Xylulose  (cytosol)
   Genes: k141_50_416

105. L-xylulokinase, EC 2.7.1.53
   ATP + L-Xylulose => ADP + H+ + L-Xylulose 5-phosphate  (cytosol)

106. L-xylulose 5-phosphate 3-epimerase, EC 5.-.-.-, 5.1.3.22
   L-Xylulose 5-phosphate => L-Ribulose 5-phosphate  (cytosol)

107. Malate decarboxylating oxidoreductase (decarboxylating), EC 1.1.1.83
   D-Malate + NAD+ => CO2 + NADH + Pyruvate  (cytosol)
   Genes: k141_42_6

108. Mannonate oxidoreductase, EC 1.1.1.57
   D-Mannonate + NAD+ <=> D-Fructuronate + H+ + NADH  (cytosol)
   Genes: k141_26_94

109. Glucuronate isomerase (D-glucuronate), EC 5.3.1.12
   D-Glucuronate <=> D-Fructuronate  (cytosol)
   Genes: k141_80_126

110. 1-O-Methyl-Beta-D-glucuronidase
   H2O + 1-O-methyl-Beta-D-glucuronate => D-Glucuronate + Methanol  (cytosol)
   Genes: k141_14_229

111. Alcohol dehydrogenase (methanol), EC 1.1.1.244
   Methanol + NAD+ <=> Formaldehyde + H+ + NADH  (cytosol)
   Genes: k141_24_56 or k141_50_419

112. D-mannonate hydrolyase, EC 4.2.1.8
   D-Mannonate => 2-Dehydro-3-deoxy-D-gluconate + H2O  (cytosol)
   Genes: k141_40_88 or k141_73_19 or k141_73_53

113. 2-Oxobutanoate formate lyase, EC 2.3.1.54
   2-Oxobutanoate + CoA => Formate + Propanoyl-CoA  (cytosol)
   Genes: k141_69_23 or k141_98_126 or (k141_69_23 and k141_69_24)

114. Phosphoglycolate phosphatase, EC 3.1.3.18
   2-Phosphoglycolate + H2O => Glycolate + Phosphate  (cytosol)
   Genes: k141_64_50 or k141_75_297 or k141_77_11

115. Phosphomannomutase, EC 5.4.2.8
   D-Mannose 1-phosphate <=> D-Mannose 6-phosphate  (cytosol)
   Genes: k141_29_168 or k141_39_28

116. Mannose 6-phosphate phosphatase
   H2O + D-Mannose 6-phosphate => D-Mannose + Phosphate  (cytosol)
   Genes: k141_50_2 or k141_69_69

117. Hexokinase (D-mannose:ATP), EC 2.7.1.1, 2.7.1.7
   ATP + D-Mannose => ADP + H+ + D-Mannose 6-phosphate  (cytosol)
   Genes: k141_52_28 or k141_71_116

118. Propane-1,2-diol:NADP+ 1-oxidoreductase, EC 1.1.1
   H+ + D-Lactaldehyde + NADPH => (R)-Propane-1,2-diol + NADP+  (cytosol)
   Genes: k141_73_57

119. Phosphopentomutase, EC 5.4.2.2, 5.4.2.7
   Alpha-D-Ribose 1-phosphate <=> Alpha-D-Ribose 5-phosphate  (cytosol)
   Genes: k141_29_168 or k141_39_28

120. Ribose 5-phosphate phosphatase
   H2O + Alpha-D-Ribose 5-phosphate => Phosphate + D-Ribose  (cytosol)
   Genes: k141_50_2 or k141_69_69

121. Ribokinase, EC 2.7.1.15
   ATP + D-Ribose => ADP + H+ + Alpha-D-Ribose 5-phosphate  (cytosol)
   Genes: k141_14_274

122. L-rhamnose isomerase, EC 5.3.1.14
   L-Rhamnose <=> L-Rhamnulose  (cytosol)
   Genes: k141_50_416

123. Rhamnulokinase, EC 2.7.1.5
   ATP + L-Rhamnulose => ADP + H+ + L-Rhamnulose 1-phosphate  (cytosol)
   Genes: k141_50_415

124. Sucrose hydrolyzing enzyme, EC 2.4.1.10, 2.4.1.4, 2.4.1.9, 3.2.1.10, 3.2.1.20, 3.2.1.26, 3.2.1.48
   H2O + Sucrose => D-Fructose + D-Glucose  (cytosol)
   Genes: k141_44_15 or k141_69_61

125. UDPglucose 4-epimerase, EC 5.1.3.2
   UDPglucose <=> UDPgalactose  (cytosol)
   Genes: k141_75_133 or k141_75_188 or k141_75_213 or k141_75_230 or k141_98_130

126. UDP-D-glucuronate pyrophosphohydrolase (periplasm)
   H2O + UDP-D-glucuronate => D-Glucuronate 1-phosphate + 2 H+ + UMP  (periplasm)
   Genes: k141_62_33

127. Glucuronate 1-phosphate phosphatase (periplasm)
   D-Glucuronate 1-phosphate + H2O => D-Glucuronate + Phosphate  (periplasm)

128. Acyl-CoA dehydrogenase (pentanoyl-CoA)
   FAD + Pentanoyl-CoA <=> FADH2 + Pent-2-enoyl-CoA  (cytosol)
   Genes: k141_101_50

129. Xylose isomerase, EC 5.3.1.5
   D-Xylose <=> D-Xylulose  (cytosol)
   Genes: k141_80_146

130. Xylulokinase, EC 2.7.1.17
   ATP + D-Xylulose => ADP + H+ + D-Xylulose 5-phosphate  (cytosol)
   Genes: k141_23_15 or k141_49_9 or k141_80_147

131. Phenylacetate-CoA ligase, EC 6.2.1.30
   ATP + CoA + Phenylacetic acid => AMP + Phenylacetyl-CoA + Diphosphate  (cytosol)
   Genes: k141_75_167

132. Phenylacetyl-CoA thioesterase
   H2O + Phenylacetyl-CoA => CoA + H+ + Phenylacetic acid  (cytosol)